Aminoacyl-tRNA biosynthesis - Pseudoalteromonas sp. SD03
KEGG pathway pssd00970
Organism: Pseudoalteromonas sp. SD03 (Prokaryotes > Bacteria > other Gammaproteobacteria > Pseudoalteromonas)
Derived from the reference map by orthology, which does not show that the pathway is active here.
Only part of this genome's gene assignments is listed here.
Class: Genetic Information Processing > Translation

Reactions:
  L-Asparagine => L-Asparaginyl-tRNA(Asn). ATP + L-Asparagine + tRNA(Asn) <=> AMP + Diphosphate + L-Asparaginyl-tRNA(Asn) (R03648, EC 6.1.1.22). Catalysed by asparaginyl-tRNA synthetase: asnS (ABZP26_08715).
  L-Glutamine => Glutaminyl-tRNA. ATP + L-Glutamine + tRNA(Gln) <=> AMP + Diphosphate + Glutaminyl-tRNA (R03652, EC 6.1.1.18). Catalysed by glutaminyl-tRNA synthetase: glnS (ABZP26_08840).
  Glycine => Glycyl-tRNA(Gly). ATP + Glycine + tRNA(Gly) <=> AMP + Diphosphate + Glycyl-tRNA(Gly) (R03654, EC 6.1.1.14). Catalysed by glycyl-tRNA synthetase alpha chain: glyQ (ABZP26_00025).

Other genes on the map:
  ABZP26_13300: tRNA-Arg [K14219]
  ABZP26_01150: tRNA-Trp [K14235]
  ABZP26_15810: tRNA-Tyr [K14236]
